Pathway: Histidine metabolism - Bacillus subtilis XF-1
KEGG pathway bsx00340
Organism: Bacillus subtilis XF-1 (Prokaryotes > Bacteria > Bacilli > Bacillus)
The steps and any description are KEGG's general ones. This genome's genes are matched to them by orthology.
Class: Metabolism > Amino acid metabolism

## Histidine degradation, histidine => N-formiminoglutamate => glutamate (module M00045, complete in this genome)
1) L-Histidine => Urocanate. L-Histidine <=> Urocanate + Ammonia (R01168, EC 4.3.1.3). Catalysed by histidine ammonia-lyase: hutH (C663_3855).
2) Urocanate => 4-Imidazolone-5-propanoate. 4-Imidazolone-5-propanoate <=> Urocanate + H2O (R02914, EC 4.2.1.49). Catalysed by urocanate hydratase: hutU (C663_3856).
3) 4-Imidazolone-5-propanoate => N-Formimino-L-glutamate. 4-Imidazolone-5-propanoate + H2O <=> N-Formimino-L-glutamate (R02288, EC 3.5.2.7). Catalysed by imidazolonepropionase: hutI (C663_3857).
4) N-Formimino-L-glutamate => N-Formyl-L-glutamate. Reaction R02286. No gene is listed for this step.
5) N-Formyl-L-glutamate => L-Glutamate. Reaction R00525. No gene is listed for this step.
  Alternative to steps 4-5: N-Formimino-L-glutamate => L-Glutamate. N-Formimino-L-glutamate + H2O <=> L-Glutamate + Formamide (R02285, EC 3.5.3.8). Catalysed by formiminoglutamase: hutG (C663_3858).

## Histidine biosynthesis, PRPP => histidine (module M00026, partly present)
1) 5-Phospho-alpha-D-ribose 1-diphosphate <=> 1-(5-Phospho-D-ribosyl)-ATP. 1-(5-Phospho-D-ribosyl)-ATP + Diphosphate <=> ATP + 5-Phospho-alpha-D-ribose 1-diphosphate (R01071, EC 2.4.2.17). Catalysed by ATP phosphoribosyltransferase: hisG (C663_3381); ATP phosphoribosyltransferase regulatory subunit: hisZ (C663_3382).
2) 1-(5-Phospho-D-ribosyl)-ATP => Phosphoribosyl-AMP. Reaction R04035. No gene is listed for this step.
3) Phosphoribosyl-AMP => 5-(5-Phospho-D-ribosylaminoformimino)-1-(5-phosphoribosyl)-imidazole-4-carboxamide. Reaction R04037. No gene is listed for this step.
4) 5-(5-Phospho-D-ribosylaminoformimino)-1-(5-phosphoribosyl)-imidazole-4-carboxamide <=> N-(5'-Phospho-D-1'-ribulosylformimino)-5-amino-1-(5''-phospho-D-ribosyl)-4-imidazolecarboxamide (R04640, EC 5.3.1.16). Catalysed by phosphoribosylformimino-5-aminoimidazole carboxamide ribotide isomerase: hisA (C663_3377).
5) N-(5'-Phospho-D-1'-ribulosylformimino)-5-amino-1-(5''-phospho-D-ribosyl)-4-imidazolecarboxamide => D-erythro-1-(Imidazol-4-yl)glycerol 3-phosphate. N-(5'-Phospho-D-1'-ribulosylformimino)-5-amino-1-(5''-phospho-D-ribosyl)-4-imidazolecarboxamide + L-Glutamine <=> D-erythro-1-(Imidazol-4-yl)glycerol 3-phosphate + 1-(5'-Phosphoribosyl)-5-amino-4-imidazolecarboxamide + L-Glutamate (R04558, EC 4.3.2.10). Catalysed by imidazole glycerol-phosphate synthase subunit HisF: hisF (C663_3376); imidazole glycerol-phosphate synthase subunit HisH: hisH (C663_3378).
6) D-erythro-1-(Imidazol-4-yl)glycerol 3-phosphate => 3-(Imidazol-4-yl)-2-oxopropyl phosphate. Reaction R03457. No gene is listed for this step.
7) 3-(Imidazol-4-yl)-2-oxopropyl phosphate <=> L-Histidinol phosphate. L-Histidinol phosphate + 2-Oxoglutarate <=> 3-(Imidazol-4-yl)-2-oxopropyl phosphate + L-Glutamate (R03243, EC 2.6.1.9). Catalysed by histidinol-phosphate aminotransferase: hisC (C663_2135).
8) L-Histidinol phosphate => L-Histidinol. L-Histidinol phosphate + H2O <=> L-Histidinol + Orthophosphate (R03013, EC 3.1.3.15). Catalysed by histidinol-phosphatase (PHP family): hisJ (C663_2808).
9) L-Histidinol => L-Histidinal. L-Histidinol + NAD+ <=> L-Histidinal + NADH + H+ (R03012, EC 1.1.1.23). Catalysed by histidinol dehydrogenase: hisD (C663_3380).
10) L-Histidinal => L-Histidine. L-Histidinal + H2O + NAD+ <=> L-Histidine + NADH + H+ (R01163, EC 1.1.1.23). Catalysed by histidinol dehydrogenase: hisD.

## Further reactions
  Imidazole-4-acetaldehyde => Imidazole-4-acetate. Imidazole-4-acetaldehyde + NAD+ + H2O <=> Imidazole-4-acetate + NADH + H+ (R04065, EC 1.2.1.3). Catalysed by aldehyde dehydrogenase (NAD+): ywdH (C663_3704), aldX (C663_3906), dhaS (C663_1983), aldY (C663_3799).
  N-Methylhistamine => Methylimidazole acetaldehyde. N-Methylhistamine + H2O + Oxygen <=> Methylimidazole acetaldehyde + Ammonia + Hydrogen peroxide (R04674, EC 1.4.3.4). Catalysed by monoamine oxidase: C663_1953.

## Modules complete in this genome
  Histidine degradation, histidine => N-formiminoglutamate => glutamate (M00045)
